Pathway: Lipoic acid metabolism - Mycoplasmoides pneumoniae 309
KEGG pathway mpm00785
Organism: Mycoplasmoides pneumoniae 309 (Prokaryotes > Bacteria > Mycoplasmatota > Mycoplasmoides)
Genes are placed on KEGG's reference pathway by orthology. The organism may not use every step.
Class: Metabolism > Metabolism of cofactors and vitamins

## Pyruvate oxidation, pyruvate => acetyl-CoA (module M00307, complete in this genome)
(1) Pyruvate + Thiamin diphosphate => 2-(alpha-Hydroxyethyl)thiamine diphosphate. Pyruvate + Thiamin diphosphate <=> 2-(alpha-Hydroxyethyl)thiamine diphosphate + CO2 (R00014, EC 1.2.4.1). Catalysed by pyruvate dehydrogenase E1 component subunit alpha: pdhA (MPNA3930); pyruvate dehydrogenase E1 component subunit beta: pdhB (MPNA3920).
(2) 2-(alpha-Hydroxyethyl)thiamine diphosphate + Enzyme N6-(lipoyl)lysine <=> [Dihydrolipoyllysine-residue acetyltransferase] S-acetyldihydrolipoyllysine + Thiamin diphosphate (R03270, EC 1.2.4.1). Catalysed by pyruvate dehydrogenase E1 component subunit alpha: pdhA; pyruvate dehydrogenase E1 component subunit beta: pdhB.
(3) [Dihydrolipoyllysine-residue acetyltransferase] S-acetyldihydrolipoyllysine => Acetyl-CoA + Enzyme N6-(dihydrolipoyl)lysine. Acetyl-CoA + Enzyme N6-(dihydrolipoyl)lysine <=> CoA + [Dihydrolipoyllysine-residue acetyltransferase] S-acetyldihydrolipoyllysine (R02569, EC 2.3.1.12). Catalysed by pyruvate dehydrogenase E2 component (dihydrolipoyllysine-residue acetyltransferase): pdhC (MPNA3910).
  Alternative to steps 1-3: Pyruvate => Acetyl-CoA. Pyruvate + CoA + NAD+ <=> Acetyl-CoA + CO2 + NADH + H+ (R00209, EC 1.2.1.104). Catalysed by pyruvate dehydrogenase E1 component subunit alpha: pdhA; pyruvate dehydrogenase E1 component subunit beta: pdhB; dihydrolipoyl dehydrogenase: pdhD (MPNA3900); pyruvate dehydrogenase E2 component (dihydrolipoyllysine-residue acetyltransferase): pdhC.
(4) Enzyme N6-(dihydrolipoyl)lysine <=> Enzyme N6-(lipoyl)lysine. Enzyme N6-(dihydrolipoyl)lysine + NAD+ <=> Enzyme N6-(lipoyl)lysine + NADH + H+ (R07618, EC 1.8.1.4). Catalysed by dihydrolipoyl dehydrogenase: pdhD.

## Further reactions
  Dihydrolipoylprotein <=> Lipoylprotein. Dihydrolipoylprotein + NAD+ <=> Lipoylprotein + NADH + H+ (R03815, EC 1.8.1.4). Catalysed by dihydrolipoyl dehydrogenase: pdhD.
  (R)-Lipoate => Lipoyl-AMP. ATP + (R)-Lipoate <=> Diphosphate + Lipoyl-AMP (R07770, EC 6.3.1.20). Catalysed by lipoate---protein ligase: lplA (MPNA3890).
  Octanoic acid => [Lipoyl-carrier protein E2]-N6-octanoyl-L-lysine. ATP + Octanoic acid + Lipoyl-carrier protein E2 <=> [Lipoyl-carrier protein E2]-N6-octanoyl-L-lysine + AMP + Diphosphate (R12429, EC 6.3.1.20). Catalysed by lipoate---protein ligase: lplA.
  (R)-Lipoate => Lipoylprotein. ATP + (R)-Lipoate + Glycine cleavage system H <=> Lipoylprotein + AMP + Diphosphate (R12433, EC 6.3.1.20). Catalysed by lipoate---protein ligase: lplA.
  Dihydrolipoate => Dihydrolipoyl-AMP. ATP + Dihydrolipoate <=> Dihydrolipoyl-AMP + Diphosphate (R12434). Catalysed by lipoate---protein ligase: lplA.
  (R)-Lipoate => Enzyme N6-(lipoyl)lysine. ATP + (R)-Lipoate + Lipoyl-carrier protein E2 <=> Enzyme N6-(lipoyl)lysine + AMP + Diphosphate (R12449, EC 6.3.1.20). Catalysed by lipoate---protein ligase: lplA.

## Modules complete in this genome
  Pyruvate oxidation, pyruvate => acetyl-CoA (M00307)
